EMBL GEMs Blautia hydrogenotrophica DSM 10507: Reactions with no subsystem
Organism: Blautia hydrogenotrophica DSM 10507
13 reactions and 14 genes.

1. Alcohol dehydrogenase (propanol), EC 1.1.1.202
   Nicotinamide adenine dinucleotide + 1-Propanol <-> H+ + Nicotinamide adenine dinucleotide - reduced + Propanal  (cytosol)
   Genes: BLHYD_RS04885

2. Alcohol dehydrogenase (butanol) NADP depnedent, EC 1.1.1, 1.1.1.-, 1.1.1.1
   Nicotinamide adenine dinucleotide phosphate + Butanol -> Butanal + H+ + Nicotinamide adenine dinucleotide phosphate - reduced  (cytosol)
   Genes: BLHYD_RS17040

3. NAD(P)H-flavin oxidoreductase, EC 1.5.1.39
   Reduced FMN + Nicotinamide adenine dinucleotide phosphate -> FMN + H+ + Nicotinamide adenine dinucleotide phosphate - reduced  (cytosol)

4. Acetohydroxy acid isomeroreductase, EC 1.1.1.86
   (S)-2-Acetolactate + H+ + Nicotinamide adenine dinucleotide phosphate - reduced -> (R)-2,3-Dihydroxy-3-methylbutanoate + Nicotinamide adenine dinucleotide phosphate  (cytosol)
   Genes: ilvC

5. NADH oxidase, EC 1.6.3.3
   H+ + Nicotinamide adenine dinucleotide - reduced + O2 -> Hydrogen peroxide + Nicotinamide adenine dinucleotide  (cytosol)
   Genes: BLHYD_RS06525 and BLHYD_RS03905

6. Phosphoglycerate mutase, EC 5.4.2.12
   3-Phospho-D-glycerate <-> D-Glycerate 2-phosphate  (cytosol)
   Genes: gpmI

7. Carbon monoxide dehydrogenase / acetyl-CoA synthase 2
   H2O + Carbon monoxide + Ferredoxin (oxidized form 4:2) -> CO2 + 2 H+ + Ferredoxin (reduced form 4:2)  (cytosol)
   Genes: BLHYD_RS05365 and BLHYD_RS05370 and cooS

8. Ferredoxin : nadp reductase
   H+ + Nicotinamide adenine dinucleotide - reduced + 2 Nicotinamide adenine dinucleotide phosphate + Ferredoxin (reduced form 4:2) -> Nicotinamide adenine dinucleotide + 2 Nicotinamide adenine dinucleotide phosphate - reduced + Ferredoxin (oxidized form 4:2)  (cytosol)
   Genes: BLHYD_RS04890

9. Oxygen Independent coproporphyrinogen-III oxidase
   2 S-Adenosyl-L-methionine + Coproporphyrinogen III + 2 Nicotinamide adenine dinucleotide phosphate - reduced + 2 Ferredoxin (oxidized form 4:2) -> 2 CO2 + 2 5'-Deoxyadenosine + 2 H+ + 2 L-Methionine + 2 Nicotinamide adenine dinucleotide phosphate + Protoporphyrinogen IX + 2 Ferredoxin (reduced form 4:2)  (cytosol)
   Genes: hemW

10. Pyruvate synthase
   Coenzyme A + Pyruvate + Ferredoxin (oxidized form 4:2) <-> Acetyl-CoA + CO2 + H+ + Ferredoxin (reduced form 4:2)  (cytosol)
   Genes: nifJ

11. Biomass reaction
   0.000215957 10-Formyltetrahydrofolate + 0.497466 L-Alanine + 0.000215957 S-Adenosyl-L-methionine + 0.286451 L-Arginine + 0.233442 L-Asparagine + 0.233442 L-Aspartate + 52.4155 ATP + 0.00504062 Calcium + 0.00504062 Chloride + 0.000557809 Coenzyme A + 9.68419e-05 Co2+ + 0.129292 CTP + 0.000686609 Cu2+ + 0.0886878 L-Cysteine + 0.0253397 DATP + 0.0261638 DCTP + 0.0261638 DGTP + 0.0253397 DTTP + 0.000215957 Flavin adenine dinucleotide oxidized + 0.00650293 Fe2+ + 0.00756142 Fe3+ + 0.254849 L-Glutamine + 0.254849 L-Glutamate + 0.59329 Glycine + 0.208303 GTP + 47.0666 H2O + 0.0917461 L-Histidine + 0.281354 L-Isoleucine + 0.189029 Potassium + 0.436303 L-Leucine + 0.332324 L-Lysine + 0.148832 L-Methionine + 0.00840103 Magnesium + 0.000215957 5,10-Methylenetetrahydrofolate + 0.000669178 Mn2+ + 9.68419e-05 Menaquinol 8 + 0.00177318 Nicotinamide adenine dinucleotide + 0.000432883 Nicotinamide adenine dinucleotide phosphate + 0.179414 L-Phenylalanine + 0.214074 L-Proline + 0.000215957 Pyridoxal 5'-phosphate + 0.000215957 Riboflavin + 0.208977 L-Serine + 0.004201 Sulfate + 0.000215957 5,6,7,8-Tetrahydrofolate + 0.000215957 Thiamine diphosphate + 0.245675 L-Threonine + 0.0550478 L-Tryptophan + 0.133541 L-Tyrosine + 0.0968419 Undecaprenyl-diphospho-N-acetylmuramoyl-(N-acetylglucosamine)-L-ala-D-glu-meso-2,6-diaminopimeloyl-D-ala-D-ala + 0.139553 UTP + 0.409798 L-Valine + 0.000330231 Zinc -> 52.2462 ADP + 52.2462 H+ + 52.242 Phosphate + 0.749462 Diphosphate  (cytosol)

12. LL-diaminopimelate aminotransferase, EC 2.6.1.83
   LL-2,6-Diaminoheptanedioate + 2-Oxoglutarate -> L-Glutamate + H+ + H2O + 2,3,4,5-Tetrahydrodipicolinate  (cytosol)
   Genes: BLHYD_RS06550

13. Succinyldiaminopimelate transaminase, EC 2.6.1.17
   L-Glutamate + N-Succinyl-2-L-amino-6-oxoheptanedioate -> 2-Oxoglutarate + N-Succinyl-LL-2,6-diaminoheptanedioate  (cytosol)
   Genes: BLHYD_RS14570

Genes: BLHYD_RS04885, BLHYD_RS17040, BLHYD_RS05365, BLHYD_RS05370, cooS, hemW, BLHYD_RS06550, BLHYD_RS04890, ilvC, BLHYD_RS06525, BLHYD_RS03905, gpmI, nifJ, BLHYD_RS14570